Pathway: Biotin metabolism - Paenibacillus polymyxa M1
KEGG pathway ppo00780
Organism: Paenibacillus polymyxa M1 (Prokaryotes > Bacteria > Bacilli > Paenibacillus)
The steps and any description are KEGG's general ones. This genome's genes are matched to them by orthology.
Class: Metabolism > Metabolism of cofactors and vitamins

Biotin (vitamin H or vitamin B7) is the essential cofactor of biotin-dependent carboxylases, such as pyruvate carboxylase and acetyl-CoA carboxylase. Mammals cannot synthesize biotin, while in bacteria, fungi, and plants it is synthesized from pimelate thioester through different pathways. In E. coli and many organisms, pimelate thioester is derived from malonyl-ACP. The pathway starts with the methylation to malonyl-ACP methyl ester, followed by the fatty acid chain elongation cycle to form pimeloyl-ACP methyl ester, which is then demethylated to form pimeloyl-ACP. Pimeloyl-ACP is converted to biotin through the final four steps in the biotin bicyclic ring assembly, which are conserved among biotin-producing organisms. In B. subtilis, biotin is derived from pimeloyl-ACP formed by oxidative cleavage of long-chain acyl-ACPs. Some bacteria synthesize biotin from pimeloyl-CoA derived from pimelate. Biotin is covalently attached to biotin-dependent carboxylase by biotin protein ligase, also known as holocarboxylase synthase in mammals, to form an active holocarboxylase. After degradation of the biotinylated carboxylase into biocytin, it is further degraded by biotinidase to release free biotin, which is recycled in holocarboxylase synthesis. Biotin is catabolized by beta-oxidation of the valeric acid side chain or oxidation of sulfur in the heterocyclic ring.

[Pimeloyl-ACP biosynthesis, BioC-BioH pathway, malonyl-ACP => pimeloyl-ACP (module M00572, partly present)]
(1) Malonyl-[acyl-carrier protein] => Malonyl-[acp] methyl ester. Reaction R09543. No gene is listed for this step.
(2) Malonyl-[acp] methyl ester => 3-Ketoglutaryl-[acp] methyl ester. Malonyl-[acp] methyl ester + Malonyl-[acyl-carrier protein] <=> 3-Ketoglutaryl-[acp] methyl ester + CO2 + Acyl-carrier protein (R10115, EC 2.3.1.179). Catalysed by 3-oxoacyl-[acyl-carrier-protein] synthase II: fabF1 (PPM_0076), fabFB (PPM_1748), fabF3 (PPM_1849).
(3) 3-Ketoglutaryl-[acp] methyl ester => 3-Hydroxyglutaryl-[acp] methyl ester. 3-Ketoglutaryl-[acp] methyl ester + NADPH + H+ <=> 3-Hydroxyglutaryl-[acp] methyl ester + NADP+ (R10116, EC 1.1.1.100). Catalysed by 3-oxoacyl-[acyl-carrier protein] reductase: scd (PPM_0849), fabG5 (PPM_1847), fabG7 (PPM_1954), fabG1 (PPM_2558), fabG11 (PPM_4107), fabG15 (PPM_4930), M1_5384 (PPM_4935).
(4) 3-Hydroxyglutaryl-[acp] methyl ester => Enoylglutaryl-[acp] methyl ester. 3-Hydroxyglutaryl-[acp] methyl ester <=> Enoylglutaryl-[acp] methyl ester + H2O (R10117, EC 4.2.1.59). Catalysed by 3-hydroxyacyl-[acyl-carrier-protein] dehydratase: fabZ1 (PPM_0077), fabZ3 (PPM_4604).
(5) Enoylglutaryl-[acp] methyl ester => Glutaryl-[acp] methyl ester. Enoylglutaryl-[acp] methyl ester + NADPH + H+ <=> Glutaryl-[acp] methyl ester + NADP+ (R10118, EC 1.3.1.10). Catalysed by enoyl-[acyl-carrier protein] reductase I: fabI (PPM_0072).
(6) Glutaryl-[acp] methyl ester => 3-Ketopimeloyl-[acp] methyl ester. Glutaryl-[acp] methyl ester + Malonyl-[acyl-carrier protein] <=> 3-Ketopimeloyl-[acp] methyl ester + CO2 + Acyl-carrier protein (R10119, EC 2.3.1.179). Catalysed by 3-oxoacyl-[acyl-carrier-protein] synthase II: fabF1, fabFB, fabF3.
(7) 3-Ketopimeloyl-[acp] methyl ester => 3-Hydroxypimeloyl-[acp] methyl ester. 3-Ketopimeloyl-[acp] methyl ester + NADPH + H+ <=> 3-Hydroxypimeloyl-[acp] methyl ester + NADP+ (R10120, EC 1.1.1.100). Catalysed by 3-oxoacyl-[acyl-carrier protein] reductase: scd, fabG5, fabG7, fabG1, fabG11, fabG15, M1_5384.
(8) 3-Hydroxypimeloyl-[acp] methyl ester => Enoylpimeloyl-[acp] methyl ester. 3-Hydroxypimeloyl-[acp] methyl ester <=> Enoylpimeloyl-[acp] methyl ester + H2O (R10121, EC 4.2.1.59). Catalysed by 3-hydroxyacyl-[acyl-carrier-protein] dehydratase: fabZ1, fabZ3.
(9) Enoylpimeloyl-[acp] methyl ester => Pimeloyl-[acyl-carrier protein] methyl ester. Enoylpimeloyl-[acp] methyl ester + NADPH + H+ <=> Pimeloyl-[acyl-carrier protein] methyl ester + NADP+ (R10122, EC 1.3.1.10). Catalysed by enoyl-[acyl-carrier protein] reductase I: fabI.
(10) Pimeloyl-[acyl-carrier protein] methyl ester => Pimeloyl-[acyl-carrier protein]. Reaction R09725. No gene is listed for this step.

[Further reactions]
* Dethiobiotin => Biotin. Dethiobiotin + Sulfur donor + 2 S-Adenosyl-L-methionine + 2 e- + 2 H+ <=> Biotin + 2 L-Methionine + 2 5'-Deoxyadenosine (R01078, EC 2.8.1.6). Catalysed by biotin synthase: bioB1 (PPM_2526), bioB3 (PPM_2870).
* Biotin => Biotinyl-5'-AMP. ATP + Biotin <=> Diphosphate + Biotinyl-5'-AMP (R01074, EC 6.3.4.15). Catalysed by BirA family transcriptional regulator, biotin operon repressor / biotin---[acetyl-CoA-carboxylase] ligase: birA (PPM_2904).
* Biotinyl-5'-AMP => Holo-[carboxylase]. Biotinyl-5'-AMP + Apo-[carboxylase] <=> AMP + Holo-[carboxylase] (R05145, EC 6.3.4.15). Catalysed by BirA family transcriptional regulator, biotin operon repressor / biotin---[acetyl-CoA-carboxylase] ligase: birA.

[Compounds on the reference map, across all species]
L-Lysine; Urea; Biotin; 7,8-Diaminononanoate; Pimeloyl-CoA; 8-Amino-7-oxononanoate; Malonyl-[acyl-carrier protein]; Biotinyl-CoA; Dethiobiotin; Pimelate; Biocytin; Biotinyl-5'-AMP; Holo-[carboxylase]; Malonyl-[acp] methyl ester; Pimeloyl-[acyl-carrier protein]; Pimeloyl-[acyl-carrier protein] methyl ester; 3-Ketoglutaryl-[acp] methyl ester; 3-Hydroxyglutaryl-[acp] methyl ester; Enoylglutaryl-[acp] methyl ester; Glutaryl-[acp] methyl ester; 3-Ketopimeloyl-[acp] methyl ester; 3-Hydroxypimeloyl-[acp] methyl ester; Enoylpimeloyl-[acp] methyl ester; Bisnorbiotin; Tetranorbiotin; Biotin sulfoxide; Biotin sulfone; Long-chain acyl-[acyl-carrier protein]
